C5-Branched dibasic acid metabolism in an organism or community that the file does not name
Subsystem of CONCOCT_32 (gzampieri/syntrophy), a genome-scale metabolic model of an organism or community that the file does not name. It holds 5 reactions and 3 genes.
The model file names no subsystems; reactions are grouped by the subsystem or pathway that their identifiers have in BiGG, VMH, KEGG or MetaCyc, so a group may be only a fragment of its pathway.

1. L-threo-3-Methylaspartate carboxy-aminomethylmutase (rxn00195_c0), EC 5.4.99.1
   L-threo-3-Methylaspartate <=> L-Glutamate  (cytosol)
   Genes: CONCOCT_32__11897_204 and CONCOCT_32__11897_206

2. L-threo-3-Methylaspartate ammonia-lyase (rxn02625_c0), EC 4.3.1.2
   L-threo-3-Methylaspartate <=> NH3 + Mesaconate  (cytosol)
   Genes: CONCOCT_32__11897_203

3. (S)-2-Methylmalate hydro-lyase (rxn02622_c0), EC 4.2.1.34
   S-Citramalate <=> H2O + Mesaconate  (cytosol)

4. Succinyl-CoA:citramalate CoA-transferase (rxn02258_c0), EC 2.8.3.22
   H+ + Succinyl-CoA + S-Citramalate <=> L-Citramalyl-CoA + Succinate  (cytosol)

5. (3S)-citramalyl-CoA pyruvate-lyase (acetyl-CoA-forming) (rxn00177_c0), EC 4.1.3.25
   L-Citramalyl-CoA <=> Pyruvate + H+ + Acetyl-CoA  (cytosol)

Genes: CONCOCT_32__11897_204, CONCOCT_32__11897_206, CONCOCT_32__11897_203